One subsystem of Edwardsiella_ictaluri_Metacyc (JunGeng/Microbiota-D3), a genome-scale metabolic model of Edwardsiella ictaluri: 5 reactions and 7 genes.

1. AMP phosphatase;AMP 5'-nucleotidase;AMP phosphohydrolase;5'-AMP nucleotidase, EC 3.1.3.5
   AMP + H2O => adenosine + phosphate  (system)
   Genes: phoA

2. adenosine deaminase, EC 3.5.4.4
   adenosine + H+ + H2O => ammonium + inosine  (system)
   Genes: add

3. inosine phosphorylase, EC 2.4.2.1
   inosine + phosphate <=> hypoxanthine + alpha-D-ribose-1-phosphate  (system)
   Genes: deoD or ppnP
   Evidence: PMID 11337031

4. hypoxanthine hydroxylase;hypoxanthine dehydrogenase, EC 1.17.1.4
   hypoxanthine + NAD+ + H2O => NADH + H+ + xanthine  (system)
   Genes: xdhC or xdhB or xdhA

5. xanthine:NAD+ oxidoreductase;xanthine dehydrogenase, EC 1.17.1.4
   NAD+ + H2O + xanthine <=> NADH + H+ + urate  (system)
   Genes: xdhC or xdhB or xdhA

Subsystem: adenosine nucleotides degradation II